One subsystem of Published model iSO783, a genome-scale metabolic model of Shewanella oneidensis MR-1: 1 reaction and 1 gene.
The model file names no subsystems; reactions are grouped by the subsystem or pathway that their identifiers have in BiGG, VMH, KEGG or MetaCyc, so a group may be only a fragment of its pathway.

- dhna + hepdp + nad => 2dmmq7 + co2 + nadh + ppi in the cytoplasm. 1 4 dihydroxy 2 naphthoate octaprenyltransferase, encoded by SO1910.

Subsystem: Coenzymes and prosthetic groups